Unknown_SEED_model (felipeg210303/B.-subtilis-FBA): Reactions with no subsystem (part 1 of 3)
Organism: an organism or community that the file does not name
416 reactions and 301 genes.

1. Generic lipid content reaction (rxn11921)
   Generic lipid content -> 6.06e-05 phosphatidylethanolamine ditetradecanoyl + 5.57e-05 phosphatidylethanolamine dihexadecanoyl + 5.15e-05 phosphatidylethanolamine dioctadecanoyl + 5.78e-05 Phosphatidylglycerol ditetradecanoyl + 5.33e-05 Phosphatidylglycerol dihexadecanoyl + 4.95e-05 Phosphatidylglycerol dioctadecanoyl + 5.35e-05 Diisoheptadecanoylphosphatidylethanolamine + 5.35e-05 Dianteisoheptadecanoylphosphatidylethanolamine + 6.06e-05 Diisotetradecanoylphosphatidylethanolamine + 5.8e-05 Diisopentadecanoylphosphatidylethanolamine + 5.8e-05 Dianteisopentadecanoylphosphatidylethanolamine + 5.57e-05 Diisohexadecanoylphosphatidylethanolamine + 5.14e-05 Diisoheptadecanoylphosphatidylglycerol + 5.14e-05 Dianteisoheptadecanoylphosphatidylglycerol + 5.78e-05 Diisotetradecanoylphosphatidylglycerol + 5.55e-05 Diisopentadecanoylphosphatidylglycerol + 5.55e-05 Dianteisopentadecanoylphosphatidylglycerol + 5.33e-05 Diisohexadecanoylphosphatidylglycerol + 2.85e-05 Palmitoylcardiolipin (B. subtilis) + 3.11e-05 Myristoylcardiolipin (B. subtilis) + 2.63e-05 Stearoylcardiolipin (B. subtilis) + 2.74e-05 Isoheptadecanoylcardiolipin (B. subtilis) + 2.74e-05 Anteisoheptadecanoylcardiolipin (B. subtilis) + 2.97e-05 Isopentadecanoylcardiolipin (B. subtilis) + 2.97e-05 Anteisopentadecanoylcardiolipin (B. subtilis) + 2.85e-05 Isohexadecanoylcardiolipin (B. subtilis)  (cytosol)
   Genes: none (spontaneous)

2. Lipid composition reaction (B. subtilis) (rxn10201)
   0.01816 phosphatidylethanolamine ditetradecanoyl + 0.07327 phosphatidylethanolamine dihexadecanoyl + 0.02483 phosphatidylethanolamine dioctadecanoyl + 0.005699 Phosphatidylglycerol ditetradecanoyl + 0.02308 Phosphatidylglycerol dihexadecanoyl + 0.007846 Phosphatidylglycerol dioctadecanoyl + 0.05369 Diisoheptadecanoylphosphatidylethanolamine + 0.1262 Dianteisoheptadecanoylphosphatidylethanolamine + 0.008684 Diisotetradecanoylphosphatidylethanolamine + 0.1459 Diisopentadecanoylphosphatidylethanolamine + 0.2473 Dianteisopentadecanoylphosphatidylethanolamine + 0.0341 Diisohexadecanoylphosphatidylethanolamine + 0.008709 Triglucosyl-1,2 dipalmitoylglycerol + 0.002095 Triglucosyl-1,2 dimyristoylglycerol + 0.003029 Triglucosyl-1,2 distearoylglycerol + 0.006468 Triglucosyl-1,2 diisoheptadecanoylglycerol + 0.0152 Triglucosyl-1,2 dianteisoheptadecanoylglycerol + 0.001002 Triglucosyl-1,2 diisotetradecanoylglycerol + 0.0171 Triglucosyl-1,2 diisopentadecanoylglycerol + 0.02897 Triglucosyl-1,2 dianteisopentadecanoylglycerol + 0.004053 Triglucosyl-1,2 diisohexadecanoylglycerol + 0.01694 Diisoheptadecanoylphosphatidylglycerol + 0.03982 Dianteisoheptadecanoylphosphatidylglycerol + 0.002726 Diisotetradecanoylphosphatidylglycerol + 0.04589 Diisopentadecanoylphosphatidylglycerol + 0.07776 Dianteisopentadecanoylphosphatidylglycerol + 0.01074 Diisohexadecanoylphosphatidylglycerol + 0.01447 Diglucosyl-1,2 dipalmitoylglycerol + 0.003517 Diglucosyl-1,2 dimyristoylglycerol + 0.004989 Diglucosyl-1,2 distearoylglycerol + 0.0107 Diglucosyl-1,2 diisoheptadecanoylglycerol + 0.02515 Diglucosyl-1,2 dianteisoheptadecanoylglycerol + 0.001682 Diglucosyl-1,2 diisotetradecanoylglycerol + 0.02855 Diglucosyl-1,2 diisopentadecanoylglycerol + 0.04838 Diglucosyl-1,2 dianteisopentadecanoylglycerol + 0.006735 Diglucosyl-1,2 diisohexadecanoylglycerol + 0.01119 Monoglucosyl-1,2 dipalmitoylglycerol + 0.00276 Monoglucosyl-1,2 dimyristoylglycerol + 0.003807 Monoglucosyl-1,2 distearoylglycerol + 0.008216 Monoglucosyl-1,2 diisoheptadecanoylglycerol + 0.01931 Monoglucosyl-1,2 dianteisoheptadecanoylglycerol + 0.00132 Monoglucosyl-1,2 diisotetradecanoylglycerol + 0.02224 Monoglucosyl-1,2 diisopentadecanoylglycerol + 0.03768 Monoglucosyl-1,2 dianteisopentadecanoylglycerol + 0.005208 Monoglucosyl-1,2 diisohexadecanoylglycerol + 0.002845 Palmitoyllysylphophatidylglycerol + 0.0006934 Myristoyllysylphophatidylglycerol + 0.0009777 Stearoyllysylphophatidylglycerol + 0.0021 Isoheptadecanoyllysylphophatidylglycerol + 0.004935 Anteisoheptadecanoyllysylphophatidylglycerol + 0.0003316 Isotetradecanoyllysylphophatidylglycerol + 0.005621 Isopentadecanoyllysylphophatidylglycerol + 0.009523 Anteisopentadecanoyllysylphophatidylglycerol + 0.001324 Isohexadecanoyllysylphophatidylglycerol + 0.0005977 Palmitoylcardiolipin (B. subtilis) + 0.0001484 Myristoylcardiolipin (B. subtilis) + 0.0002022 Stearoylcardiolipin (B. subtilis) + 0.0004375 Isoheptadecanoylcardiolipin (B. subtilis) + 0.001028 Anteisoheptadecanoylcardiolipin (B. subtilis) + 0.001192 Isopentadecanoylcardiolipin (B. subtilis) + 0.002019 Anteisopentadecanoylcardiolipin (B. subtilis) + 0.0002781 Isohexadecanoylcardiolipin (B. subtilis) <-> Lipid composition of B. subtilis  (cytosol)
   Genes: GAPFILLING

3. Lipid composition reaction (B. subtilis) (rxn13568)
   0.0115188 Phosphatidylglycerol ditetradecanoyl + 0.0466491 Phosphatidylglycerol dihexadecanoyl + 0.0158583 Phosphatidylglycerol dioctadecanoyl + 0.0176025 Triglucosyl-1,2 dipalmitoylglycerol + 0.00423439 Triglucosyl-1,2 dimyristoylglycerol + 0.00612218 Triglucosyl-1,2 distearoylglycerol + 0.0130731 Triglucosyl-1,2 diisoheptadecanoylglycerol + 0.0307221 Triglucosyl-1,2 dianteisoheptadecanoylglycerol + 0.00202523 Triglucosyl-1,2 diisotetradecanoylglycerol + 0.0345623 Triglucosyl-1,2 diisopentadecanoylglycerol + 0.0585539 Triglucosyl-1,2 dianteisopentadecanoylglycerol + 0.00819188 Triglucosyl-1,2 diisohexadecanoylglycerol + 0.0342389 Diisoheptadecanoylphosphatidylglycerol + 0.0804838 Dianteisoheptadecanoylphosphatidylglycerol + 0.00550976 Diisotetradecanoylphosphatidylglycerol + 0.0927524 Diisopentadecanoylphosphatidylglycerol + 0.157168 Dianteisopentadecanoylphosphatidylglycerol + 0.0217076 Diisohexadecanoylphosphatidylglycerol + 0.0292466 Diglucosyl-1,2 dipalmitoylglycerol + 0.00710852 Diglucosyl-1,2 dimyristoylglycerol + 0.0100837 Diglucosyl-1,2 distearoylglycerol + 0.0216267 Diglucosyl-1,2 diisoheptadecanoylglycerol + 0.0508329 Diglucosyl-1,2 dianteisoheptadecanoylglycerol + 0.00339964 Diglucosyl-1,2 diisotetradecanoylglycerol + 0.057705 Diglucosyl-1,2 diisopentadecanoylglycerol + 0.0977851 Diglucosyl-1,2 dianteisopentadecanoylglycerol + 0.0136127 Diglucosyl-1,2 diisohexadecanoylglycerol + 0.0226171 Monoglucosyl-1,2 dipalmitoylglycerol + 0.00557848 Monoglucosyl-1,2 dimyristoylglycerol + 0.00769467 Monoglucosyl-1,2 distearoylglycerol + 0.0166061 Monoglucosyl-1,2 diisoheptadecanoylglycerol + 0.0390292 Monoglucosyl-1,2 dianteisoheptadecanoylglycerol + 0.00266797 Monoglucosyl-1,2 diisotetradecanoylglycerol + 0.0449513 Monoglucosyl-1,2 diisopentadecanoylglycerol + 0.0761584 Monoglucosyl-1,2 dianteisopentadecanoylglycerol + 0.0105264 Monoglucosyl-1,2 diisohexadecanoylglycerol + 0.00575028 Palmitoyllysylphophatidylglycerol + 0.00140149 Myristoyllysylphophatidylglycerol + 0.00197612 Stearoyllysylphophatidylglycerol + 0.0042445 Isoheptadecanoyllysylphophatidylglycerol + 0.00997457 Anteisoheptadecanoyllysylphophatidylglycerol + 0.000670226 Isotetradecanoyllysylphophatidylglycerol + 0.0113611 Isopentadecanoyllysylphophatidylglycerol + 0.0192478 Anteisopentadecanoyllysylphophatidylglycerol + 0.00267606 Isohexadecanoyllysylphophatidylglycerol + 0.00120806 Palmitoylcardiolipin (B. subtilis) + 0.000299945 Myristoylcardiolipin (B. subtilis) + 0.000408685 Stearoylcardiolipin (B. subtilis) + 0.00088427 Isoheptadecanoylcardiolipin (B. subtilis) + 0.00207778 Anteisoheptadecanoylcardiolipin (B. subtilis) + 0.00240926 Isopentadecanoylcardiolipin (B. subtilis) + 0.00408078 Anteisopentadecanoylcardiolipin (B. subtilis) + 0.000562093 Isohexadecanoylcardiolipin (B. subtilis) <-> Lipid composition of B. subtilis  (cytosol)
   Genes: GROWMATCH

4. Biomass (bio00127)
   105 H2O + 105.003 ATP + 0.01822 NAD + 0.0002367 NADPH + 0.001053 NADP + 0.000127618 CoA + 0.0008548 PPi + 1e-06 FAD + 1e-06 Pyridoxal phosphate + 0.005253 AMP + 1e-06 Heme + 0.0002215 GDP + 0.0004883 GTP + 0.001153 CMP + 0.0006105 CTP + 1e-06 TPP + 0.002983 Ca2+ + 0.0002924 CDP + 0.0005939 GMP + 0.000206831 10-Formyltetrahydrofolate + 0.6576 K+ + 0.09474 Mg_Mg + 0.003209 fe3 + 0.00014977 mql7 + 0.026 DNA + 0.0655 mRNA + 0.5284 Protein + 0.000273109 ACP + 1e-06 Protein N6-(lipoyl)lysine + 0.2242 Cell wall of B. subtilis + 0.0304 Lipoteichoic acid content + 0.076 Lipid composition of B. subtilis <-> 104.997 ADP + 104.987 Phosphate + Biomass + 0.000273109 apo-ACP + 1e-06 Apoprotein  (cytosol)
   Genes: GAPFILLING

5. Phosphatidylserine decarboxylase (n-C14:0) (rxn09198), EC 4.1.1.65
   2 H+ + phosphatidylserine ditetradecanoyl <-> CO2 + phosphatidylethanolamine ditetradecanoyl  (cytosol)
   Genes: peg.230

6. Phosphatidylserine decarboxylase (n-C16:0) (rxn09200), EC 4.1.1.65
   2 H+ + phosphatidylserine dihexadecanoyl <-> CO2 + phosphatidylethanolamine dihexadecanoyl  (cytosol)
   Genes: peg.230

7. Phosphatidylserine decarboxylase (n-C18:0) (rxn09202), EC 4.1.1.65
   2 H+ + phosphatidylserine dioctadecanoyl <-> CO2 + phosphatidylethanolamine dioctadecanoyl  (cytosol)
   Genes: peg.230

8. myristoyl-cardiolipin synthase (rxn10335)
   2 Phosphatidylglycerol ditetradecanoyl <-> Glycerol + Myristoylcardiolipin (B. subtilis)  (cytosol)
   Genes: (peg.3666) or (peg.3731)

9. isohexadecanoyl-cardiolipin synthase (rxn10342)
   2 Diisohexadecanoylphosphatidylglycerol <-> Glycerol + Isohexadecanoylcardiolipin (B. subtilis)  (cytosol)
   Genes: (peg.3666) or (peg.3731)

10. anteisopentadecanoyl-cardiolipin synthase (rxn10341)
   2 Dianteisopentadecanoylphosphatidylglycerol <-> Glycerol + Anteisopentadecanoylcardiolipin (B. subtilis)  (cytosol)
   Genes: (peg.3666) or (peg.3731)

11. isopentadecanoyl-cardiolipin synthase (rxn10340)
   2 Diisopentadecanoylphosphatidylglycerol <-> Glycerol + Isopentadecanoylcardiolipin (B. subtilis)  (cytosol)
   Genes: (peg.3666) or (peg.3731)

12. isotetradecanoyl-cardiolipin synthase (rxn10339)
   2 Diisotetradecanoylphosphatidylglycerol <-> Glycerol + Isotetradecanoylcardiolipin (B. subtilis)  (cytosol)
   Genes: (peg.3666) or (peg.3731)

13. anteisoheptadecanoyl-cardiolipin synthase (rxn10338)
   2 Dianteisoheptadecanoylphosphatidylglycerol <-> Glycerol + Anteisoheptadecanoylcardiolipin (B. subtilis)  (cytosol)
   Genes: (peg.3666) or (peg.3731)

14. isoheptadecanoyl-cardiolipin synthase (rxn10337)
   2 Diisoheptadecanoylphosphatidylglycerol <-> Glycerol + Isoheptadecanoylcardiolipin (B. subtilis)  (cytosol)
   Genes: (peg.3666) or (peg.3731)

15. stearoyl-cardiolipin synthase (rxn10336)
   2 Phosphatidylglycerol dioctadecanoyl <-> Glycerol + Stearoylcardiolipin (B. subtilis)  (cytosol)
   Genes: (peg.3666) or (peg.3731)

16. palmitoyl-cardiolipin synthase (rxn10334)
   2 Phosphatidylglycerol dihexadecanoyl <-> Glycerol + Palmitoylcardiolipin (B. subtilis)  (cytosol)
   Genes: (peg.3666) or (peg.3731)

17. Glycerophosphodiester phosphodiesterase (Glycerophosphoglycerol) (rxn08669), EC 3.1.4.46
   H2O + Glycerophosphoglycerol <-> Glycerol-3-phosphate + Glycerol  (cytosol)
   Genes: (peg.214) or (peg.962) or (peg.2422)

18. isohexadecanoyl-CDPdiacylglycerol:sn-glycerol-3-phosphate 3-phosphatidyltransferase (rxn10264), EC 2.7.8.5
   Glycerol-3-phosphate + CDP-1,2-diisohexadecanoylglycerol <-> CMP + Diisohexadecanoylphosphatidylglycerophosphate  (cytosol)
   Genes: peg.1695

19. isohexadecanoyl-Phosphatidylglycerophosphate phosphohydrolase (rxn10270), EC 3.1.3.27
   H2O + Diisohexadecanoylphosphatidylglycerophosphate -> Phosphate + H+ + Diisohexadecanoylphosphatidylglycerol  (cytosol)
   Genes: GAPFILLING

20. isohexadecanoyl-lysylphosphatidylglycerol synthesis (rxn10333)
   ATP + L-Lysine + H+ + Diisohexadecanoylphosphatidylglycerol -> PPi + AMP + Isohexadecanoyllysylphophatidylglycerol  (cytosol)
   Genes: GAPFILLING

21. anteisopentadecanoyl-CDPdiacylglycerol:sn-glycerol-3-phosphate 3-phosphatidyltransferase (rxn10263), EC 2.7.8.5
   Glycerol-3-phosphate + CDP-1,2-dianteisopentadecanoylglycerol <-> CMP + Dianteisopentadecanoylphosphatidylglycerophosphate  (cytosol)
   Genes: peg.1695

22. anteisopentadecanoyl-Phosphatidylglycerophosphate phosphohydrolase (rxn10269), EC 3.1.3.27
   H2O + Dianteisopentadecanoylphosphatidylglycerophosphate -> Phosphate + H+ + Dianteisopentadecanoylphosphatidylglycerol  (cytosol)
   Genes: GAPFILLING

23. anteisopentadecanoyl-lysylphosphatidylglycerol synthesis (rxn10332)
   ATP + L-Lysine + H+ + Dianteisopentadecanoylphosphatidylglycerol -> PPi + AMP + Anteisopentadecanoyllysylphophatidylglycerol  (cytosol)
   Genes: GAPFILLING

24. isopentadecanoyl-CDPdiacylglycerol:sn-glycerol-3-phosphate 3-phosphatidyltransferase (rxn10262), EC 2.7.8.5
   Glycerol-3-phosphate + CDP-1,2-diisopentadecanoylglycerol <-> CMP + Diisopentadecanoylphosphatidylglycerophosphate  (cytosol)
   Genes: peg.1695

25. isopentadecanoyl-Phosphatidylglycerophosphate phosphohydrolase (rxn10268), EC 3.1.3.27
   H2O + Diisopentadecanoylphosphatidylglycerophosphate -> Phosphate + H+ + Diisopentadecanoylphosphatidylglycerol  (cytosol)
   Genes: GAPFILLING

26. isopentadecanoyl-lysylphosphatidylglycerol synthesis (rxn10331)
   ATP + L-Lysine + H+ + Diisopentadecanoylphosphatidylglycerol -> PPi + AMP + Isopentadecanoyllysylphophatidylglycerol  (cytosol)
   Genes: GAPFILLING

27. isotetradecanoyl-CDPdiacylglycerol:sn-glycerol-3-phosphate 3-phosphatidyltransferase (rxn10261), EC 2.7.8.5
   Glycerol-3-phosphate + CDP-1,2-diisotetradecanoylglycerol <-> CMP + Diisotetradecanoylphosphatidylglycerophosphate  (cytosol)
   Genes: peg.1695

28. isotetradecanoyl-Phosphatidylglycerophosphate phosphohydrolase (rxn10267), EC 3.1.3.27
   H2O + Diisotetradecanoylphosphatidylglycerophosphate -> Phosphate + H+ + Diisotetradecanoylphosphatidylglycerol  (cytosol)
   Genes: GAPFILLING

29. isotetradecanoyl-lysylphosphatidylglycerol synthesis (rxn10330)
   ATP + L-Lysine + H+ + Diisotetradecanoylphosphatidylglycerol -> PPi + AMP + Isotetradecanoyllysylphophatidylglycerol  (cytosol)
   Genes: GAPFILLING

30. anteisoheptadecanoyl-CDPdiacylglycerol:sn-glycerol-3-phosphate 3-phosphatidyltransferase (rxn10260), EC 2.7.8.5
   Glycerol-3-phosphate + CDP-1,2-dianteisoheptadecanoylglycerol <-> CMP + Dianteisoheptadecanoylphosphatidylglycerophosphate  (cytosol)
   Genes: peg.1695

31. anteisoheptadecanoyl-Phosphatidylglycerophosphate phosphohydrolase (rxn10266), EC 3.1.3.27
   H2O + Dianteisoheptadecanoylphosphatidylglycerophosphate -> Phosphate + H+ + Dianteisoheptadecanoylphosphatidylglycerol  (cytosol)
   Genes: GAPFILLING

32. anteisoheptadecanoyl-lysylphosphatidylglycerol synthesis (rxn10329)
   ATP + L-Lysine + H+ + Dianteisoheptadecanoylphosphatidylglycerol -> PPi + AMP + Anteisoheptadecanoyllysylphophatidylglycerol  (cytosol)
   Genes: GAPFILLING

33. isoheptadecanoyl-CDPdiacylglycerol:sn-glycerol-3-phosphate 3-phosphatidyltransferase (rxn10259), EC 2.7.8.5
   Glycerol-3-phosphate + CDP-1,2-diisoheptadecanoylglycerol <-> CMP + Diisoheptadecanoylphosphatidylglycerophosphate  (cytosol)
   Genes: peg.1695

34. isoheptadecanoyl-Phosphatidylglycerophosphate phosphohydrolase (rxn10265), EC 3.1.3.27
   H2O + Diisoheptadecanoylphosphatidylglycerophosphate -> Phosphate + H+ + Diisoheptadecanoylphosphatidylglycerol  (cytosol)
   Genes: GAPFILLING

35. isoheptadecanoyl-lysylphosphatidylglycerol synthesis (rxn10328)
   ATP + L-Lysine + H+ + Diisoheptadecanoylphosphatidylglycerol -> PPi + AMP + Isoheptadecanoyllysylphophatidylglycerol  (cytosol)
   Genes: GAPFILLING

36. isohexadecanoyl-glycerol-3-phosphate O-acyltransferase (rxn10210), EC 2.3.1.15
   Glycerol-3-phosphate + fa6coa -> CoA + 1-isohexadecanoyl-sn-glycerol 3-phosphate  (cytosol)
   Genes: peg.1591 and peg.1810

37. isohexadecanoyl-1-acylglycerol-3-phosphate O-acyltransferase (rxn10219), EC 2.3.1.51
   fa6coa + 1-isohexadecanoyl-sn-glycerol 3-phosphate -> CoA + 1,2-diisohexadecanoyl-sn-glycerol 3-phosphate  (cytosol)
   Genes: peg.954

38. isohexadecanoyl-Diacylglycerol kinase (rxn10258), EC 2.7.1.107
   ATP + 1,2-Diisohexadecanoyl-sn-glycerol <-> ADP + 1,2-diisohexadecanoyl-sn-glycerol 3-phosphate  (cytosol)
   Genes: peg.2534

39. isohexadecanoyl-phosphatidic acid phosphatase (rxn10243), EC 3.1.3.4
   H2O + 1,2-diisohexadecanoyl-sn-glycerol 3-phosphate -> Phosphate + H+ + 1,2-Diisohexadecanoyl-sn-glycerol  (cytosol)
   Genes: peg.2534

40. isohexadecanoyl-UDP-glucosyltransferase (monoglucosyl) (rxn10288)
   UDP-glucose + 1,2-Diisohexadecanoyl-sn-glycerol <-> UDP + Monoglucosyl-1,2 diisohexadecanoylglycerol  (cytosol)
   Genes: (peg.1337) or (peg.2198)

41. isohexadecanoyl-UDP-glucosyltransferase (diglucosyl) (rxn10279)
   UDP-glucose + Monoglucosyl-1,2 diisohexadecanoylglycerol <-> UDP + Diglucosyl-1,2 diisohexadecanoylglycerol  (cytosol)
   Genes: (peg.2198) or (peg.1337)

42. isohexadecanoyl-lipoteichoic acid synthesis (n=24), linked, unsubstituted (rxn10297), EC 2.7.8.12
   24 CDPglycerol + Diglucosyl-1,2 diisohexadecanoylglycerol <-> 24 CMP + Isohexadecanoyllipoteichoic acid (n=24), linked, unsubstituted  (cytosol)
   Genes: peg.3579

43. isohexadecanoyl-lipoteichoic acid synthesis (n=24), unlinked, D-alanine substituted (rxn10324)
   24 ATP + 24 D-Alanine + Isohexadecanoyllipoteichoic acid (n=24), linked, unsubstituted -> 24 PPi + 24 AMP + Isohexadecanoyllipoteichoic acid (n=24), linked, D-alanine substituted  (cytosol)
   Genes: peg.3558

44. Lipoteichoic acid biosynthesis (rxn10200)
   0.004866 Palmitoyllipoteichoic acid (n=24), linked, unsubstituted + 0.001122 Myristoyllipoteichoic acid (n=24), linked, unsubstituted + 0.001761 Stearoyllipoteichoic acid (n=24), linked, unsubstituted + 0.003687 Isoheptadecanoyllipoteichoic acid (n=24), linked, unsubstituted + 0.008667 Anteisoheptadecanoyllipoteichoic acid (n=24), linked, unsubstituted + 0.0005365 Isotetradecanoyllipoteichoic acid (n=24), linked, unsubstituted + 0.009356 Isopentadecanoyllipoteichoic acid (n=24), linked, unsubstituted + 0.01585 Anteisopentadecanoyllipoteichoic acid (n=24), linked, unsubstituted + 0.002264 Isohexadecanoyllipoteichoic acid (n=24), linked, unsubstituted + 0.002269 Palmitoyllipoteichoic acid (n=24), linked, glucose substituted + 0.0005201 Myristoyllipoteichoic acid (n=24), linked, glucose substituted + 0.0008257 Stearoyllipoteichoic acid (n=24), linked, glucose substituted + 0.001724 Isoheptadecanoyllipoteichoic acid (n=24), linked, glucose substituted + 0.004053 Anteisoheptadecanoyllipoteichoic acid (n=24), linked, glucose substituted + 0.0002488 Isotetradecanoyllipoteichoic acid (n=24), linked, glucose substituted + 0.00435 Isopentadecanoyllipoteichoic acid (n=24), linked, glucose substituted + 0.00737 Anteisopentadecanoyllipoteichoic acid (n=24), linked, glucose substituted + 0.001056 Isohexadecanoyllipoteichoic acid (n=24), linked, glucose substituted + 0.002032 Palmitoyllipoteichoic acid (n=24), linked, N-acetyl-D-glucosamine + 0.0004655 Myristoyllipoteichoic acid (n=24), linked, N-acetyl-D-glucosamine + 0.0007401 Stearoyllipoteichoic acid (n=24), linked, N-acetyl-D-glucosamine + 0.001545 Isoheptadecanoyllipoteichoic acid (n=24), linked, N-acetyl-D-glucosamine + 0.003631 Anteisoheptadecanoyllipoteichoic acid (n=24), linked, N-acetyl-D-glucosamine + 0.0002227 Isotetradecanoyllipoteichoic acid (n=24), linked, N-acetyl-D-glucosamine + 0.003895 Isopentadecanoyllipoteichoic acid (n=24), linked, N-acetyl-D-glucosamine + 0.006599 Anteisopentadecanoyllipoteichoic acid (n=24), linked, N-acetyl-D-glucosamine + 0.0009457 Isohexadecanoyllipoteichoic acid (n=24), linked, N-acetyl-D-glucosamine + 0.006441 Palmitoyllipoteichoic acid (n=24), linked, D-alanine substituted + 0.00148 Myristoyllipoteichoic acid (n=24), linked, D-alanine substituted + 0.002339 Stearoyllipoteichoic acid (n=24), linked, D-alanine substituted + 0.004889 Isoheptadecanoyllipoteichoic acid (n=24), linked, D-alanine substituted + 0.01149 Anteisoheptadecanoyllipoteichoic acid (n=24), linked, D-alanine substituted + 0.0007078 Isotetradecanoyllipoteichoic acid (n=24), linked, D-alanine substituted + 0.01236 Isopentadecanoyllipoteichoic acid (n=24), linked, D-alanine substituted + 0.02094 Anteisopentadecanoyllipoteichoic acid (n=24), linked, D-alanine substituted + 0.002997 Isohexadecanoyllipoteichoic acid (n=24), linked, D-alanine substituted <-> Lipoteichoic acid content  (cytosol)
   Genes: GAPFILLING

45. isohexadecanoyl-lipoteichoic acid synthesis (n=24), linked, N-acetylglucosamine substituted (rxn10315), EC 2.7.8.-
   24 UDP-N-acetylglucosamine + Isohexadecanoyllipoteichoic acid (n=24), linked, unsubstituted <-> 24 UDP + Isohexadecanoyllipoteichoic acid (n=24), linked, N-acetyl-D-glucosamine  (cytosol)
   Genes: peg.3559

46. isohexadecanoyl-lipoteichoic acid synthesis (n=24), linked, glucose substituted (rxn10306), EC 2.4.1.52
   24 UDP-glucose + Isohexadecanoyllipoteichoic acid (n=24), linked, unsubstituted <-> 24 UDP + Isohexadecanoyllipoteichoic acid (n=24), linked, glucose substituted  (cytosol)
   Genes: peg.3580

47. isohexadecanoyl-UDP-glucosyltransferase (triglucosyl) (rxn10252)
   UDP-glucose + Diglucosyl-1,2 diisohexadecanoylglycerol <-> UDP + Triglucosyl-1,2 diisohexadecanoylglycerol  (cytosol)
   Genes: GAPFILLING

48. isohexadecanoyl-phosphatidate cytidylyltransferase (rxn10225), EC 2.7.7.41
   CTP + 1,2-diisohexadecanoyl-sn-glycerol 3-phosphate <-> PPi + CDP-1,2-diisohexadecanoylglycerol  (cytosol)
   Genes: peg.1657

49. isohexadecanoyl-CDPdiacylglycerol-serine O-phosphatidyltransferase (rxn10231), EC 2.7.8.8
   L-Serine + CDP-1,2-diisohexadecanoylglycerol -> CMP + H+ + Diisohexadecanoylphosphatidylserine  (cytosol)
   Genes: peg.228

50. isohexadecanoyl-phosphatidylserine decarboxylase (rxn10237), EC 4.1.1.65
   2 H+ + Diisohexadecanoylphosphatidylserine <-> CO2 + Diisohexadecanoylphosphatidylethanolamine  (cytosol)
   Genes: peg.230

51. anteisopentadecanoyl-glycerol-3-phosphate O-acyltransferase (rxn10209), EC 2.3.1.15
   Glycerol-3-phosphate + fa4coa -> CoA + 1-anteisopentadecanoyl-sn-glycerol 3-phosphate  (cytosol)
   Genes: peg.1591 and peg.1810

52. anteisopentadecanoyl-1-acylglycerol-3-phosphate O-acyltransferase (rxn10218), EC 2.3.1.51
   fa4coa + 1-anteisopentadecanoyl-sn-glycerol 3-phosphate -> CoA + 1,2-dianteisopentadecanoyl-sn-glycerol 3-phosphate  (cytosol)
   Genes: peg.954

53. anteisopentadecanoyl-Diacylglycerol kinase (rxn10257), EC 2.7.1.107
   ATP + 1,2-Dianteisopentadecanoyl-sn-glycerol <-> ADP + 1,2-dianteisopentadecanoyl-sn-glycerol 3-phosphate  (cytosol)
   Genes: peg.2534

54. anteisopentadecanoyl-phosphatidic acid phosphatase (rxn10242), EC 3.1.3.4
   H2O + 1,2-dianteisopentadecanoyl-sn-glycerol 3-phosphate -> Phosphate + H+ + 1,2-Dianteisopentadecanoyl-sn-glycerol  (cytosol)
   Genes: peg.2534

55. anteisopentadecanoyl-UDP-glucosyltransferase (monoglucosyl) (rxn10287)
   UDP-glucose + 1,2-Dianteisopentadecanoyl-sn-glycerol <-> UDP + Monoglucosyl-1,2 dianteisopentadecanoylglycerol  (cytosol)
   Genes: (peg.1337) or (peg.2198)

56. anteisopentadecanoyl-UDP-glucosyltransferase (diglucosyl) (rxn10278)
   UDP-glucose + Monoglucosyl-1,2 dianteisopentadecanoylglycerol <-> UDP + Diglucosyl-1,2 dianteisopentadecanoylglycerol  (cytosol)
   Genes: (peg.2198) or (peg.1337)

57. anteisopentadecanoyl-lipoteichoic acid synthesis (n=24), linked, unsubstituted (rxn10296), EC 2.7.8.12
   24 CDPglycerol + Diglucosyl-1,2 dianteisopentadecanoylglycerol <-> 24 CMP + Anteisopentadecanoyllipoteichoic acid (n=24), linked, unsubstituted  (cytosol)
   Genes: peg.3579

58. anteisopentadecanoyl-lipoteichoic acid synthesis (n=24), unlinked, D-alanine substituted (rxn10323)
   24 ATP + H+ + 24 D-Alanine + Anteisopentadecanoyllipoteichoic acid (n=24), linked, unsubstituted -> 24 PPi + 24 AMP + Anteisopentadecanoyllipoteichoic acid (n=24), linked, D-alanine substituted  (cytosol)
   Genes: peg.3558

59. anteisopentadecanoyl-lipoteichoic acid synthesis (n=24), linked, N-acetylglucosamine substituted (rxn10314), EC 2.7.8.-
   24 UDP-N-acetylglucosamine + Anteisopentadecanoyllipoteichoic acid (n=24), linked, unsubstituted <-> 24 UDP + Anteisopentadecanoyllipoteichoic acid (n=24), linked, N-acetyl-D-glucosamine  (cytosol)
   Genes: peg.3559

60. anteisopentadecanoyl-lipoteichoic acid synthesis (n=24), linked, glucose substituted (rxn10305), EC 2.4.1.52
   24 UDP-glucose + Anteisopentadecanoyllipoteichoic acid (n=24), linked, unsubstituted <-> 24 UDP + Anteisopentadecanoyllipoteichoic acid (n=24), linked, glucose substituted  (cytosol)
   Genes: peg.3580

61. anteisopentadecanoyl-UDP-glucosyltransferase (triglucosyl) (rxn10251)
   UDP-glucose + Diglucosyl-1,2 dianteisopentadecanoylglycerol <-> UDP + Triglucosyl-1,2 dianteisopentadecanoylglycerol  (cytosol)
   Genes: GAPFILLING

62. anteisopentadecanoyl-phosphatidate cytidylyltransferase (rxn10224), EC 2.7.7.41
   CTP + 1,2-dianteisopentadecanoyl-sn-glycerol 3-phosphate <-> PPi + CDP-1,2-dianteisopentadecanoylglycerol  (cytosol)
   Genes: peg.1657

63. anteisopentadecanoyl-CDPdiacylglycerol-serine O-phosphatidyltransferase (rxn10230), EC 2.7.8.8
   L-Serine + CDP-1,2-dianteisopentadecanoylglycerol -> CMP + H+ + Dianteisopentadecanoylphosphatidylserine  (cytosol)
   Genes: peg.228

64. anteisopentadecanoyl-phosphatidylserine decarboxylase (rxn10236), EC 4.1.1.65
   2 H+ + Dianteisopentadecanoylphosphatidylserine <-> CO2 + Dianteisopentadecanoylphosphatidylethanolamine  (cytosol)
   Genes: peg.230

65. isopentadecanoyl-glycerol-3-phosphate O-acyltransferase (rxn10208), EC 2.3.1.15
   Glycerol-3-phosphate + fa3coa -> CoA + 1-isopentadecanoyl-sn-glycerol 3-phosphate  (cytosol)
   Genes: peg.1591 and peg.1810

66. isopentadecanoyl-1-acylglycerol-3-phosphate O-acyltransferase (rxn10217), EC 2.3.1.51
   fa3coa + 1-isopentadecanoyl-sn-glycerol 3-phosphate -> CoA + 1,2-diisopentadecanoyl-sn-glycerol 3-phosphate  (cytosol)
   Genes: peg.954

67. isopentadecanoyl-Diacylglycerol kinase (rxn10256), EC 2.7.1.107
   ATP + 1,2-Diisopentadecanoyl-sn-glycerol <-> ADP + 1,2-diisopentadecanoyl-sn-glycerol 3-phosphate  (cytosol)
   Genes: peg.2534

68. isopentadecanoyl-phosphatidic acid phosphatase (rxn10241), EC 3.1.3.4
   H2O + 1,2-diisopentadecanoyl-sn-glycerol 3-phosphate -> Phosphate + H+ + 1,2-Diisopentadecanoyl-sn-glycerol  (cytosol)
   Genes: peg.2534

69. isopentadecanoyl-UDP-glucosyltransferase (monoglucosyl) (rxn10286)
   UDP-glucose + 1,2-Diisopentadecanoyl-sn-glycerol <-> UDP + Monoglucosyl-1,2 diisopentadecanoylglycerol  (cytosol)
   Genes: (peg.1337) or (peg.2198)

70. isopentadecanoyl-UDP-glucosyltransferase (diglucosyl) (rxn10277)
   UDP-glucose + Monoglucosyl-1,2 diisopentadecanoylglycerol <-> UDP + Diglucosyl-1,2 diisopentadecanoylglycerol  (cytosol)
   Genes: (peg.2198) or (peg.1337)

71. isopentadecanoyl-lipoteichoic acid synthesis (n=24), linked, unsubstituted (rxn10295), EC 2.7.8.12
   24 CDPglycerol + Diglucosyl-1,2 diisopentadecanoylglycerol <-> 24 CMP + Isopentadecanoyllipoteichoic acid (n=24), linked, unsubstituted  (cytosol)
   Genes: peg.3579

72. isopentadecanoyl-lipoteichoic acid synthesis (n=24), unlinked, D-alanine substituted (rxn10322)
   24 ATP + 24 D-Alanine + Isopentadecanoyllipoteichoic acid (n=24), linked, unsubstituted -> 24 PPi + 24 AMP + Isopentadecanoyllipoteichoic acid (n=24), linked, D-alanine substituted  (cytosol)
   Genes: peg.3558

73. isopentadecanoyl-lipoteichoic acid synthesis (n=24), linked, N-acetylglucosamine substituted (rxn10313), EC 2.7.8.-
   24 UDP-N-acetylglucosamine + Isopentadecanoyllipoteichoic acid (n=24), linked, unsubstituted <-> 24 UDP + Isopentadecanoyllipoteichoic acid (n=24), linked, N-acetyl-D-glucosamine  (cytosol)
   Genes: peg.3559

74. isopentadecanoyl-lipoteichoic acid synthesis (n=24), linked, glucose substituted (rxn10304), EC 2.4.1.52
   24 UDP-glucose + Isopentadecanoyllipoteichoic acid (n=24), linked, unsubstituted <-> 24 UDP + Isopentadecanoyllipoteichoic acid (n=24), linked, glucose substituted  (cytosol)
   Genes: peg.3580

75. isopentadecanoyl-UDP-glucosyltransferase (triglucosyl) (rxn10250)
   UDP-glucose + Diglucosyl-1,2 diisopentadecanoylglycerol <-> UDP + Triglucosyl-1,2 diisopentadecanoylglycerol  (cytosol)
   Genes: GAPFILLING

76. isopentadecanoyl-phosphatidate cytidylyltransferase (rxn10223), EC 2.7.7.41
   CTP + 1,2-diisopentadecanoyl-sn-glycerol 3-phosphate <-> PPi + CDP-1,2-diisopentadecanoylglycerol  (cytosol)
   Genes: peg.1657

77. isopentadecanoyl-CDPdiacylglycerol-serine O-phosphatidyltransferase (rxn10229), EC 2.7.8.8
   L-Serine + CDP-1,2-diisopentadecanoylglycerol -> CMP + H+ + Diisopentadecanoylphosphatidylserine  (cytosol)
   Genes: peg.228

78. isopentadecanoyl-phosphatidylserine decarboxylase (rxn10235), EC 4.1.1.65
   2 H+ + Diisopentadecanoylphosphatidylserine <-> CO2 + Diisopentadecanoylphosphatidylethanolamine  (cytosol)
   Genes: peg.230

79. isotetradecanoyl-glycerol-3-phosphate O-acyltransferase (rxn10207), EC 2.3.1.15
   Glycerol-3-phosphate + fa1coa -> CoA + 1-isotetradecanoyl-sn-glycerol 3-phosphate  (cytosol)
   Genes: peg.1591 and peg.1810

80. isotetradecanoyl-1-acylglycerol-3-phosphate O-acyltransferase (rxn10216), EC 2.3.1.51
   fa1coa + 1-isotetradecanoyl-sn-glycerol 3-phosphate -> CoA + 1,2-diisotetradecanoyl-sn-glycerol 3-phosphate  (cytosol)
   Genes: peg.954

81. isotetradecanoyl-Diacylglycerol kinase (rxn10255), EC 2.7.1.107
   ATP + 1,2-Diisotetradecanoyl-sn-glycerol <-> ADP + 1,2-diisotetradecanoyl-sn-glycerol 3-phosphate  (cytosol)
   Genes: peg.2534

82. isotetradecanoyl-phosphatidic acid phosphatase (rxn10240), EC 3.1.3.4
   H2O + 1,2-diisotetradecanoyl-sn-glycerol 3-phosphate -> Phosphate + H+ + 1,2-Diisotetradecanoyl-sn-glycerol  (cytosol)
   Genes: peg.2534

83. isotetradecanoyl-UDP-glucosyltransferase (monoglucosyl) (rxn10285)
   UDP-glucose + 1,2-Diisotetradecanoyl-sn-glycerol <-> UDP + Monoglucosyl-1,2 diisotetradecanoylglycerol  (cytosol)
   Genes: (peg.1337) or (peg.2198)

84. isotetradecanoyl-UDP-glucosyltransferase (diglucosyl) (rxn10276)
   UDP-glucose + Monoglucosyl-1,2 diisotetradecanoylglycerol <-> UDP + Diglucosyl-1,2 diisotetradecanoylglycerol  (cytosol)
   Genes: (peg.2198) or (peg.1337)

85. isotetradecanoyl-lipoteichoic acid synthesis (n=24), linked, unsubstituted (rxn10294), EC 2.7.8.12
   24 CDPglycerol + Diglucosyl-1,2 diisotetradecanoylglycerol <-> 24 CMP + Isotetradecanoyllipoteichoic acid (n=24), linked, unsubstituted  (cytosol)
   Genes: peg.3579

86. isotetradecanoyl-lipoteichoic acid synthesis (n=24), unlinked, D-alanine substituted (rxn10321)
   24 ATP + 24 D-Alanine + Isotetradecanoyllipoteichoic acid (n=24), linked, unsubstituted -> 24 PPi + 24 AMP + Isotetradecanoyllipoteichoic acid (n=24), linked, D-alanine substituted  (cytosol)
   Genes: peg.3558

87. isotetradecanoyl-lipoteichoic acid synthesis (n=24), linked, N-acetylglucosamine substituted (rxn10312), EC 2.7.8.-
   24 UDP-N-acetylglucosamine + Isotetradecanoyllipoteichoic acid (n=24), linked, unsubstituted <-> 24 UDP + Isotetradecanoyllipoteichoic acid (n=24), linked, N-acetyl-D-glucosamine  (cytosol)
   Genes: peg.3559

88. isotetradecanoyl-lipoteichoic acid synthesis (n=24), linked, glucose substituted (rxn10303), EC 2.4.1.52
   24 UDP-glucose + Isotetradecanoyllipoteichoic acid (n=24), linked, unsubstituted <-> 24 UDP + Isotetradecanoyllipoteichoic acid (n=24), linked, glucose substituted  (cytosol)
   Genes: peg.3580

89. isotetradecanoyl-UDP-glucosyltransferase (triglucosyl) (rxn10249)
   UDP-glucose + Diglucosyl-1,2 diisotetradecanoylglycerol <-> UDP + Triglucosyl-1,2 diisotetradecanoylglycerol  (cytosol)
   Genes: GAPFILLING

90. isotetradecanoyl-phosphatidate cytidylyltransferase (rxn10222), EC 2.7.7.41
   CTP + 1,2-diisotetradecanoyl-sn-glycerol 3-phosphate <-> PPi + CDP-1,2-diisotetradecanoylglycerol  (cytosol)
   Genes: peg.1657

91. isotetradecanoyl-CDPdiacylglycerol-serine O-phosphatidyltransferase (rxn10228), EC 2.7.8.8
   L-Serine + CDP-1,2-diisotetradecanoylglycerol -> CMP + H+ + Diisotetradecanoylphosphatidylserine  (cytosol)
   Genes: peg.228

92. isotetradecanoyl-phosphatidylserine decarboxylase (rxn10234), EC 4.1.1.65
   2 H+ + Diisotetradecanoylphosphatidylserine <-> CO2 + Diisotetradecanoylphosphatidylethanolamine  (cytosol)
   Genes: peg.230

93. isoheptadecanoyl-glycerol-3-phosphate O-acyltransferase (rxn10205), EC 2.3.1.15
   Glycerol-3-phosphate + fa11coa -> CoA + 1-isoheptadecanoyl-sn-glycerol 3-phosphate  (cytosol)
   Genes: peg.1591 and peg.1810

94. isoheptadecanoyl-1-acylglycerol-3-phosphate O-acyltransferase (rxn10214), EC 2.3.1.51
   fa11coa + 1-isoheptadecanoyl-sn-glycerol 3-phosphate -> CoA + 1,2-diisoheptadecanoyl-sn-glycerol 3-phosphate  (cytosol)
   Genes: peg.954

95. isoheptadecanoyl-Diacylglycerol kinase (rxn10253), EC 2.7.1.107
   ATP + 1,2-Diisoheptadecanoyl-sn-glycerol <-> ADP + 1,2-diisoheptadecanoyl-sn-glycerol 3-phosphate  (cytosol)
   Genes: peg.2534

96. isoheptadecanoyl-phosphatidic acid phosphatase (rxn10238), EC 3.1.3.4
   H2O + 1,2-diisoheptadecanoyl-sn-glycerol 3-phosphate -> Phosphate + H+ + 1,2-Diisoheptadecanoyl-sn-glycerol  (cytosol)
   Genes: peg.2534

97. isoheptadecanoyl-UDP-glucosyltransferase (monoglucosyl) (rxn10283)
   UDP-glucose + 1,2-Diisoheptadecanoyl-sn-glycerol <-> UDP + Monoglucosyl-1,2 diisoheptadecanoylglycerol  (cytosol)
   Genes: (peg.1337) or (peg.2198)

98. isoheptadecanoyl-UDP-glucosyltransferase (diglucosyl) (rxn10274)
   UDP-glucose + Monoglucosyl-1,2 diisoheptadecanoylglycerol <-> UDP + Diglucosyl-1,2 diisoheptadecanoylglycerol  (cytosol)
   Genes: (peg.2198) or (peg.1337)

99. isoheptadecanoyl-lipoteichoic acid synthesis (n=24), linked, unsubstituted (rxn10292), EC 2.7.8.12
   24 CDPglycerol + Diglucosyl-1,2 diisoheptadecanoylglycerol <-> 24 CMP + Isoheptadecanoyllipoteichoic acid (n=24), linked, unsubstituted  (cytosol)
   Genes: peg.3579